One subsystem of 1282.4634 (emmamglass/PATHGENN), a genome-scale metabolic model of Staphylococcus epidermidis: 19 reactions and 23 genes.
The model file names no subsystems; reactions are grouped by the subsystem or pathway that their identifiers have in BiGG, VMH, KEGG or MetaCyc, so a group may be only a fragment of its pathway.
Identifiers like ser:SERP1297 are KEGG genes, often of other species, which seem to stand in for this genome's matching genes.

1. Dahpsyn-Rxn.N, EC 2.5.1.54, 4.1.2.15
   D-Erythrose4-phosphate + H2O + Phosphoenolpyruvate -> DAHP + Phosphate  (cytosol)
   Genes: ser:SERP1297

2. 3-Dehydroquinate-Synthase-Rxn.D, EC 4.2.3.4
   DAHP -> Phosphate + 5-Dehydroquinate  (cytosol)
   Genes: ser:SERP1035

3. 3-DEHYDROQUINATE-DEHYDRATASE-RXN, EC 4.2.1.10
   5-Dehydroquinate <-> H2O + 3-Dehydroshikimate  (cytosol)
   Genes: puv:PUV_21100 or ser:SERP0481

4. Shikimate 5-Dehydrogenase, EC 1.1.1.25, 1.1.1.282
   Shikimate + NADP <-> 3-Dehydroshikimate + NADPH + H+  (cytosol)
   Genes: ser:SERP1163 or puv:PUV_21100

5. L-Arogenate hydro-lyase (decarboxylating), EC 4.2.1.51, 4.2.1.91
   Pretyrosine + H+ -> H2O + CO2 + L-Phenylalanine  (cytosol)
   Genes: anx:ACH33_05130 or ipo:Ilyop_1568 or ser:SERP1452

6. L-arogenate:2-oxoglutarate aminotransferase, EC 2.6.1.57, 2.6.1.78
   Oxaloacetate + Pretyrosine <-> L-Aspartate + Prephenate  (cytosol)
   Genes: mdv:C5Q96_00430

7. Prephenate Dehydratase, EC 4.2.1.51, 4.2.1.91
   H+ + Prephenate -> H2O + CO2 + Phenylpyruvate  (cytosol)
   Genes: anx:ACH33_05130 or ipo:Ilyop_1568 or ser:SERP1452

8. Prephenate Dehydrogenase, EC 1.3.1.12
   NAD + Prephenate -> NADH + CO2 + p-hydroxyphenylpyruvate  (cytosol)
   Genes: ser:SERP0936

9. ATP:shikimate 3-phosphotransferase, EC 2.7.1.71
   ATP + Shikimate <-> ADP + H+ + 3-phosphoshikimate  (cytosol)
   Genes: sep:SE1224

10. 3-Phosphoshikimate 1-Carboxyvinyltransferase, EC 2.5.1.19
   3-phosphoshikimate + Phosphoenolpyruvate -> Phosphate + 5-O--1-Carboxyvinyl-3-phosphoshikimate  (cytosol)
   Genes: ser:SERP1034 or emg:BBD33_02220

11. Chorismate Synthase, EC 4.2.3.5
   5-O--1-Carboxyvinyl-3-phosphoshikimate -> Phosphate + Chorismate  (cytosol)
   Genes: ser:SERP1036

12. Chorismate Mutase, EC 5.4.99.5
   Chorismate -> Prephenate  (cytosol)
   Genes: ser:SERP1297 or ser:SERP1207

13. ANS, EC 4.1.3.27
   L-Glutamine + Chorismate -> Pyruvate + L-Glutamate + H+ + Anthranilate  (cytosol)
   Genes: ser:SERP0938 or ser:SERP0937

14. ANPRT, EC 2.4.2.18
   PRPP + Anthranilate -> N-5-phosphoribosyl-anthranilate + PPi + H+  (cytosol)
   Genes: daa:AKL17_1428 or ser:SERP0939

15. Pra Isomerase, EC 5.3.1.24
   N-5-phosphoribosyl-anthranilate <-> 1-(2-carboxyphenylamino)-1-deoxyribulose 5-phosphate  (cytosol)
   Genes: ser:SERP0941

16. 1-(2-Carboxyphenylamino)-1-deoxy-D-ribulose-5-phosphate, EC 4.1.1.48
   H+ + 1-(2-carboxyphenylamino)-1-deoxyribulose 5-phosphate -> H2O + CO2 + Indoleglycerol phosphate  (cytosol)
   Genes: ser:SERP0940

17. (1S,2R)-1-C-(Indol-3-Yl)Glycerol 3-Phosphate D-Glyceraldehyde-3-Phosphate-Lyase, EC 4.1.2.8, 4.2.1.20
   Indoleglycerol phosphate <-> indol + Glyceraldehyde3-phosphate  (cytosol)
   Genes: ser:SERP0942 or ser:SERP0943

18. L-Serine hydro-lyase (adding indoleglycerol-phosphate), EC 4.2.1.122, 4.2.1.20
   L-Serine + indol -> L-Tryptophan + H2O  (cytosol)
   Genes: ser:SERP0942 or ser:SERP0943

19. Chorismate Pyruvate-Lyase (Amino-Accepting; Anthranilate-Forming), EC 4.1.3.27
   NH3 + Chorismate -> H2O + Pyruvate + H+ + Anthranilate  (cytosol)
   Genes: ser:SERP0938 or ser:SERP0937

Genes: ser:SERP1297, ser:SERP1207, ser:SERP1163, puv:PUV_21100, ser:SERP0938, ser:SERP0937, ser:SERP0481, ser:SERP1035, anx:ACH33_05130, ipo:Ilyop_1568, ser:SERP1452, daa:AKL17_1428, ser:SERP0939, mdv:C5Q96_00430, ser:SERP1036, ser:SERP0942, ser:SERP0943, ser:SERP1034, emg:BBD33_02220, ser:SERP0936, sep:SE1224, ser:SERP0941, ser:SERP0940

Subsystem: Phenylalanine, tyrosine and tryptophan biosynthesis